One subsystem of kegg_model (ArnaudBelcour/kegg2bipartitegraph), a genome-scale metabolic model of an organism or community that the file does not name: 7 reactions and 4 genes.

1. R13576
   Citrate + L-Serine + ATP -> O-Citrylserine + Diphosphate + AMP  (cytosol)
   Genes: K28704

2. R13577
   O-Citrylserine -> N-Citryl-ethanolamine + CO2  (cytosol)
   Genes: K28705

3. R13578
   N-Citryl-ethanolamine + ATP + L-2,4-Diaminobutanoate -> Diaminobutyryl-citryl-ethanolamine + Diphosphate + AMP  (cytosol)
   Genes: K23374

4. R13581
   Diaminobutyryl-citryl-ethanolamine + 2-Oxoglutarate + ATP -> Diaminobutyryl-citryl-ethanolamino-alpha-ketoglutarate + Diphosphate + AMP  (cytosol)
   Genes: K23375

5. R13582
   Diaminobutyryl-citryl-ethanolamino-alpha-ketoglutarate + 2-Oxoglutarate + ATP -> Achromobactin + Diphosphate + AMP  (cytosol)
   Genes: K23375

6. R13579
   Diaminobutyryl-citryl-ethanolamine + 2-Oxoglutarate + ATP -> alpha-Ketoglutaryl-diaminobutyryl-citryl-ethanolamine + Diphosphate + AMP  (cytosol)
   Genes: K23375

7. R13580
   alpha-Ketoglutaryl-diaminobutyryl-citryl-ethanolamine + 2-Oxoglutarate + ATP -> Achromobactin + Diphosphate + AMP  (cytosol)
   Genes: K23375

Genes: K23375, K23374, K28705, K28704

Subsystem: Achromobactin biosynthesis, serine + citrate => achromobactin